One subsystem of GCF_001421785 (apachecolab/GEM-Generation-Pipeline), a genome-scale metabolic model of an organism or community that the file does not name: 23 reactions and 28 genes.
The model file names no subsystems; reactions are grouped by the subsystem or pathway that their identifiers have in BiGG, VMH, KEGG or MetaCyc, so a group may be only a fragment of its pathway.

reaction | equation | compartment | EC | gene rule | PMID
ATP synthase (four protons for one ATP) (periplasm) | ADP [cytosol] + 4 H+ [periplasm] + Phosphate [cytosol] <-> ATP [cytosol] + H2O [cytosol] + 3 H+ [cytosol] | several | 3.6.3.14 | WP_056423360.1 | -
Cytochrome oxidase bd (ubiquinol-8: 2 protons) | 2 H+ [cytosol] + 0.5 O2 [cytosol] + Ubiquinol-8 [cytosol] -> H2O [cytosol] + 2 H+ [extracellular space] + Ubiquinone-8 [cytosol] | several | - | WP_056427693.1 | -
Cytochrome oxidase bo3 (ubiquinol-8: 4 protons) (periplasm) | 4 H+ [cytosol] + 0.5 O2 [cytosol] + Ubiquinol-8 [cytosol] -> H2O [cytosol] + 4 H+ [periplasm] + Ubiquinone-8 [cytosol] | several | - | (WP_056427693.1 and WP_056427696.1 and WP_082441916.1) or (WP_056427693.1 and WP_082441916.1 and WP_235524108.1) or (WP_056427693.1 and WP_056427696.1 and WP_082441916.1 and WP_235524108.1) | -
Glycerol-3-phosphate dehydrogenase (ubiquinone-8) | Glycerol 3-phosphate + Ubiquinone-8 -> Dihydroxyacetone phosphate + Ubiquinol-8 | cytosol | - | WP_056428274.1 | -
Glucose dehydrogenase (ubiquinone-8 as acceptor) (periplasm) | D-Glucose [periplasm] + H2O [periplasm] + Ubiquinone-8 [cytosol] -> D-Gluconate [periplasm] + H+ [periplasm] + Ubiquinol-8 [cytosol] | several | - | WP_056421791.1 | -
L-Lactate dehydrogenase (ubiquinone) | L-Lactate + Ubiquinone-8 -> Pyruvate + Ubiquinol-8 | cytosol | 1.1.2.3 | WP_056423381.1 | -
NADH dehydrogenase (ubiquinone-8 ) | H+ + NADH + Ubiquinone-8 -> NAD+ + Ubiquinol-8 | cytosol | - | WP_056423540.1 or WP_056424414.1 or WP_056424426.1 | -
NADH dehydrogenase (demethylmenaquinone-8 & 0 protons) | 2-Demethylmenaquinone 8 + H+ + NADH -> 2-Demethylmenaquinol 8 + NAD+ | cytosol | - | WP_056423540.1 or WP_056424414.1 or (WP_056424409.1 and WP_056424414.1) | -
NADPH Quinone Reductase (Ubiquinone-8) | H+ + NADPH + Ubiquinone-8 -> NADP+ + Ubiquinol-8 | cytosol | - | WP_056422122.1 | -
NAD transhydrogenase | NAD+ + NADPH -> NADH + NADP+ | cytosol | 1.6.1.1, 1.6.1.2, 1.6.1.3 | WP_056421863.1 or (WP_056421865.1 and WP_056426474.1) | -
Polyphosphate kinase | ATP + Phosphate -> ADP + Diphosphate | cytosol | - | WP_056424809.1 | -
Polyphosphate kinase | ATP + Diphosphate -> ADP + Inorganic triphosphate | cytosol | - | WP_056424809.1 | -
Succinate dehyrdogenase | FADH2 + Ubiquinone-8 -> FAD + Ubiquinol-8 | cytosol | - | WP_056422796.1 and WP_056422798.1 and WP_056424925.1 | -
NAD(P) transhydrogenase (periplasm) | 2 H+ [periplasm] + NADH [cytosol] + NADP+ [cytosol] -> 2 H+ [cytosol] + NAD+ [cytosol] + NADPH [cytosol] | several | 1.6.1.1 | WP_056421863.1 or (WP_056421865.1 and WP_056426474.1) | -
Thioredoxin reductase (NADPH) | H+ + NADPH + Oxidized thioredoxin -> NADP+ + Reduced thioredoxin | cytosol | 1.6.4.5, 1.8.1.9 | WP_056423973.1 or WP_056426795.1 or WP_235523949.1 or (WP_056423973.1 and WP_056425489.1) or (WP_056423973.1 and WP_235523946.1) | -
Ubiquinol   cytochrome c reductase | 2 Ferricytochrome c C42H52FeN8O6S2 [cytosol] + 2 H+ [cytosol] + Ubiquinol-8 [cytosol] -> 2 Ferrocytochrome c C42H53FeN8O6S2 [cytosol] + 2 H+ [periplasm] + Ubiquinone-8 [cytosol] | several | - | WP_056426248.1 | -
CYO1b | 2 Ferrocytochrome c C42H53FeN8O6S2 + 0.5 O2 -> 2 Ferricytochrome c C42H52FeN8O6S2 + H2O | cytosol | - | WP_056421570.1 | -
Cytochrome oxidase bd (menaquinol-8: 2 protons) (periplasm) | 2 H+ [cytosol] + Menaquinol 8 [cytosol] + 0.5 O2 [cytosol] -> H2O [cytosol] + 2 H+ [periplasm] + Menaquinone 8 [cytosol] | several | - | WP_056427391.1 | -
Glycerol-3-phosphate dehydrogenase (menaquinone-8) | Glycerol 3-phosphate + Menaquinone 8 -> Dihydroxyacetone phosphate + Menaquinol 8 | cytosol | - | WP_056428274.1 | -
Quinol monooxygenase (menaquinol 8) | Menaquinol 8 + 2 O2 -> 2 H+ + Menaquinone 8 + 2 Superoxide anion | cytosol | - | - | -
L-Lactate dehydrogenase (menaquinone) | L-Lactate + Menaquinone 8 -> Menaquinol 8 + Pyruvate | cytosol | 1.1.2.3 | WP_056423381.1 | -
NADH dehydrogenase (menaquinone-8 & 0 protons) | H+ + Menaquinone 8 + NADH -> Menaquinol 8 + NAD+ | cytosol | - | WP_056423540.1 or WP_056424414.1 or (WP_056424409.1 and WP_056424414.1) | -
NADPH Quinone Reductase (Menaquinone-8) | H+ + Menaquinone 8 + NADPH -> Menaquinol 8 + NADP+ | cytosol | - | WP_056423540.1 | -

Genes: WP_056423360.1, WP_056426248.1, WP_056421570.1, WP_056427693.1, WP_056427391.1, WP_056427696.1, WP_082441916.1, WP_235524108.1, WP_056428274.1, WP_056421791.1, WP_056423381.1, WP_056423540.1, WP_056424414.1, WP_056424409.1, WP_056424426.1, WP_056422122.1, WP_056421863.1, WP_056421865.1, WP_056426474.1, WP_056424809.1, WP_056422796.1, WP_056422798.1, WP_056424925.1, WP_056423973.1, WP_056426795.1, WP_235523949.1, WP_056425489.1, WP_235523946.1

Subsystem: Oxidative Phosphorylation